A KEGG organism pathway
Organism: Ketogulonicigenium vulgare WSH-001 (Prokaryotes > Bacteria > Alphaproteobacteria > Ketogulonicigenium) (part 4 of 6)
Genes are placed on KEGG's reference pathway by orthology. The organism may not use every step.

## Further reactions
* 2-Oxoglutarate <=> L-Glutamate. L-Glutamate + NADP+ + H2O <=> 2-Oxoglutarate + Ammonia + NADPH + H+ (R00248, EC 1.4.1.13). Catalysed by glutamate synthase (NADPH) large chain: gltB (KVU_1957), gltB (KVU_PA0240); glutamate synthase (NADPH) small chain: gltD (KVU_1959).
* 7,8-Dihydroneopterin 3'-triphosphate <=> 7,8-Dihydroneopterin. 7,8-Dihydroneopterin 3'-triphosphate + 3 H2O <=> 7,8-Dihydroneopterin + 3 Orthophosphate (R04620, EC 3.1.3.1). Catalysed by alkaline phosphatase: KVU_2387.
* Dihydropteroate <=> Dihydrofolate. ATP + Dihydropteroate + L-Glutamate <=> ADP + Orthophosphate + Dihydrofolate (R02237, EC 6.3.2.12, 6.3.2.17). Catalysed by dihydrofolate synthase / folylpolyglutamate synthase: folC (KVU_0043).
* 5'-Methylthioadenosine <=> S-Methyl-5-thio-D-ribose 1-phosphate. 5'-Methylthioadenosine + Orthophosphate <=> Adenine + S-Methyl-5-thio-D-ribose 1-phosphate (R01402, EC 2.4.2.28). Catalysed by 5'-methylthioadenosine phosphorylase: KVU_0318; purine-nucleoside/S-methyl-5'-thioadenosine phosphorylase / adenosine deaminase: KVU_0474.
* Geranylgeranyl diphosphate <=> Prephytoene diphosphate. 2 Geranylgeranyl diphosphate <=> Diphosphate + Prephytoene diphosphate (R02065, EC 2.5.1.32). Catalysed by 15-cis-phytoene synthase: KVU_0582.
* Prephytoene diphosphate <=> 15-cis-Phytoene. Prephytoene diphosphate <=> Diphosphate + 15-cis-Phytoene (R04218, EC 2.5.1.32). Catalysed by 15-cis-phytoene synthase: KVU_0582.
* Phosphoenolpyruvate <=> Pyruvate. ATP + Pyruvate <=> ADP + Phosphoenolpyruvate (R00200, EC 2.7.1.40). Catalysed by pyruvate kinase: pykA (KVU_2550).
* Delta1-Piperideine-2-carboxylate <=> L-Pipecolate. L-Pipecolate + NADP+ <=> Delta1-Piperideine-2-carboxylate + NADPH + H+ (R02203, EC 1.5.1.21). Catalysed by delta1-piperideine-2-carboxylate reductase: KVU_PB0044.
* Hydrogenobyrinate a,c diamide <=> Cob(II)yrinate a,c diamide. Hydrogenobyrinate a,c diamide + Cobalt ion + ATP + H2O <=> Cob(II)yrinate a,c diamide + Orthophosphate + ADP + H+ (R05227, EC 6.6.1.2). Catalysed by cobaltochelatase CobS: cobS (KVU_1211); cobaltochelatase CobT: cobT (KVU_1214).
* L-Serine <=> Hydroxypyruvate. L-Serine + Glyoxylate <=> Hydroxypyruvate + Glycine (R00588, EC 2.6.1.45). Catalysed by alanine-glyoxylate transaminase / serine-glyoxylate transaminase / serine-pyruvate transaminase: KVU_1756.
* D-Glycerate <=> 2-Phospho-D-glycerate. D-Glycerate + ATP <=> 2-Phospho-D-glycerate + ADP (R08572, EC 2.7.1.165). Catalysed by glycerate 2-kinase: KVU_1085.
* 2-Phosphoglycolate <=> Glycolate. 2-Phosphoglycolate + H2O <=> Glycolate + Orthophosphate (R01334, EC 3.1.3.18). Catalysed by phosphoglycolate phosphatase: gph (KVU_1827), KVU_2071.
* Glyoxylate + L-Glutamate <=> 2-Oxoglutarate + Glycine. Glycine + 2-Oxoglutarate <=> Glyoxylate + L-Glutamate (R00372, EC 2.6.1.44). Catalysed by alanine-glyoxylate transaminase / serine-glyoxylate transaminase / serine-pyruvate transaminase: KVU_1756.
* Glyoxylate <=> Glycine. L-Alanine + Glyoxylate <=> Pyruvate + Glycine (R00369, EC 2.6.1.44). Catalysed by alanine-glyoxylate transaminase / serine-glyoxylate transaminase / serine-pyruvate transaminase: KVU_1756.
* 4-Amino-5-hydroxymethyl-2-methylpyrimidine diphosphate + 2-(2-Carboxy-4-methylthiazol-5-yl)ethyl phosphate <=> Thiamin monophosphate. 4-Amino-5-hydroxymethyl-2-methylpyrimidine diphosphate + 2-(2-Carboxy-4-methylthiazol-5-yl)ethyl phosphate <=> Thiamin monophosphate + Diphosphate + CO2 (R10712, EC 2.5.1.3). Catalysed by thiamine-phosphate pyrophosphorylase: thiE (KVU_1168).
* Demethylmenaquinol <=> Menaquinol. Demethylmenaquinol + S-Adenosyl-L-methionine <=> Menaquinol + S-Adenosyl-L-homocysteine (R09736, EC 2.1.1.163). Catalysed by demethylmenaquinone methyltransferase / 2-methoxy-6-polyprenyl-1,4-benzoquinol methylase: ubiE.
* D-Xylulose <=> D-Xylulose 5-phosphate. ATP + D-Xylulose <=> ADP + D-Xylulose 5-phosphate (R01639, EC 2.7.1.17). Catalysed by xylulokinase: KVU_0490, xylBch (KVU_1139).
* Cob(II)yrinate a,c diamide <=> Adenosyl cobyrinate a,c diamide. 2 ATP + 2 Cob(II)yrinate a,c diamide + [Reduced NADPH---hemoprotein reductase] <=> 2 Triphosphate + 2 Adenosyl cobyrinate a,c diamide + [Oxidized NADPH---hemoprotein reductase] (R12184, EC 2.5.1.17). Catalysed by cob(I)alamin adenosyltransferase: KVU_2125.
* trans-Cinnamate <=> cis-3-(3-Carboxyethenyl)-3,5-cyclohexadiene-1,2-diol. trans-Cinnamate + Oxygen + NADH + H+ <=> cis-3-(3-Carboxyethenyl)-3,5-cyclohexadiene-1,2-diol + NAD+ (R06783, EC 1.14.12.19). Catalysed by 3-phenylpropionate/trans-cinnamate dioxygenase ferredoxin reductase component: KVU_0054.
* Glycine <=> Iminoglycine. Glycine + Oxygen <=> Iminoglycine + Hydrogen peroxide (R07463, EC 1.4.3.19). Catalysed by glycine oxidase: KVU_2544.
* L-Leucine <=> 4-Methyl-2-oxopentanoate. L-Leucine + 2-Oxoglutarate <=> 4-Methyl-2-oxopentanoate + L-Glutamate (R01090, EC 2.6.1.42). Catalysed by branched-chain amino acid aminotransferase: KVU_2273, ilvE.
* Oxaloacetate <=> L-Aspartate. L-Aspartate + 2-Oxoglutarate <=> Oxaloacetate + L-Glutamate (R00355, EC 2.6.1.1). Catalysed by aspartate aminotransferase: aatA, aatB; aspartate aminotransferase: tyrB.
* Glycine <=> 5-Aminolevulinate. Succinyl-CoA + Glycine <=> 5-Aminolevulinate + CoA + CO2 (R00830, EC 2.3.1.37). Catalysed by 5-aminolevulinate synthase: hemA (KVU_0696).
* Anthraniloyl-CoA <=> 2-Methylquinolin-4-ol. Anthraniloyl-CoA + 2 Malonyl-CoA <=> 2-Methylquinolin-4-ol + 3 CO2 + 3 CoA (R12049, EC 2.3.1.-). Catalysed by acyl carrier protein: acpP (KVU_0645), KVU_1596, KVU_1599.
* Indoleglycerol phosphate <=> Indole. Indoleglycerol phosphate <=> Indole + D-Glyceraldehyde 3-phosphate (R02340, EC 4.2.1.20). Catalysed by tryptophan synthase alpha chain: trpA; tryptophan synthase beta chain: trpB.
* 2-Dehydropantoate <=> (R)-Pantoate. (R)-Pantoate + NADP+ <=> 2-Dehydropantoate + NADPH + H+ (R02472, EC 1.1.1.169). Catalysed by 2-dehydropantoate 2-reductase: KVU_PB0063.
* Phosphoenolpyruvate + D-Erythrose 4-phosphate <=> 2-Dehydro-3-deoxy-D-arabino-heptonate 7-phosphate. Phosphoenolpyruvate + D-Erythrose 4-phosphate + H2O <=> 2-Dehydro-3-deoxy-D-arabino-heptonate 7-phosphate + Orthophosphate (R01826, EC 2.5.1.54). Catalysed by 3-deoxy-7-phosphoheptulonate synthase: KVU_0849.
* 2-Dehydro-3-deoxy-D-arabino-heptonate 7-phosphate <=> 3-Dehydroquinate. 2-Dehydro-3-deoxy-D-arabino-heptonate 7-phosphate <=> 3-Dehydroquinate + Orthophosphate (R03083, EC 4.2.3.4). Catalysed by 3-dehydroquinate synthase: aroB (KVU_PA0203).
* 3-Dehydroquinate <=> 3-Dehydroshikimate. 3-Dehydroquinate <=> 3-Dehydroshikimate + H2O (R03084, EC 4.2.1.10). Catalysed by 3-dehydroquinate dehydratase II: aroQ (KVU_0110), aroQ1 (KVU_2382).
* Shikimate 3-phosphate <=> 5-O-(1-Carboxyvinyl)-3-phosphoshikimate. Phosphoenolpyruvate + Shikimate 3-phosphate <=> Orthophosphate + 5-O-(1-Carboxyvinyl)-3-phosphoshikimate (R03460, EC 2.5.1.19). Catalysed by 3-phosphoshikimate 1-carboxyvinyltransferase: aroA (KVU_0103).
* Acetate <=> Acetyl-CoA. ATP + Acetate + CoA <=> AMP + Diphosphate + Acetyl-CoA (R00235, EC 6.2.1.1). Catalysed by acetyl-CoA synthetase: KVU_1477.
* 10-Formyltetrahydrofolate <=> 5,10-Methenyltetrahydrofolate. 5,10-Methenyltetrahydrofolate + H2O <=> 10-Formyltetrahydrofolate + H+ (R01655, EC 3.5.4.9). Catalysed by methylenetetrahydrofolate dehydrogenase (NADP+) / methenyltetrahydrofolate cyclohydrolase: KVU_1690.
* 5,10-Methenyltetrahydrofolate <=> 5,10-Methylenetetrahydrofolate. 5,10-Methylenetetrahydrofolate + NADP+ <=> 5,10-Methenyltetrahydrofolate + NADPH (R01220, EC 1.5.1.5). Catalysed by methylenetetrahydrofolate dehydrogenase (NADP+) / methenyltetrahydrofolate cyclohydrolase: KVU_1690.
* 5,10-Methylenetetrahydrofolate <=> 5-Methyltetrahydrofolate. 5-Methyltetrahydrofolate + NAD+ <=> 5,10-Methylenetetrahydrofolate + NADH + H+ (R07168, EC 1.5.1.54). Catalysed by methylenetetrahydrofolate reductase (NADH): metF (KVU_0098), KVU_1754.
* 2-Dehydro-3-deoxy-D-galactonate <=> 2-Dehydro-3-deoxy-6-phospho-D-galactonate. ATP + 2-Dehydro-3-deoxy-D-galactonate <=> ADP + 2-Dehydro-3-deoxy-6-phospho-D-galactonate (R03387, EC 2.7.1.58). Catalysed by 2-dehydro-3-deoxygalactonokinase: dgoK (KVU_0409).
* Thiamin monophosphate <=> Thiamine. Thiamin monophosphate + H2O <=> Thiamine + Orthophosphate (R02135, EC 3.1.3.1). Catalysed by alkaline phosphatase: KVU_2387.
* Thiamine <=> Thiamin diphosphate. ATP + Thiamine <=> AMP + Thiamin diphosphate (R00619, EC 2.7.6.2). Catalysed by thiamine pyrophosphokinase: thiN (KVU_0304).
* 2-trans,6-trans-Farnesal <=> Farnesoic acid. 2-trans,6-trans-Farnesal + NAD+ + H2O <=> Farnesoic acid + NADH + H+ (R08146, EC 1.2.1.3). Catalysed by aldehyde dehydrogenase (NAD+): ald, aldA.
* (S)-Malate <=> Glyoxylate. (S)-Malate + CoA <=> Acetyl-CoA + H2O + Glyoxylate (R00472, EC 2.3.3.9). Catalysed by malate synthase: glcB (KVU_1204).
* Urate <=> 5-Hydroxyisourate. Urate + NADH + H+ + Oxygen <=> 5-Hydroxyisourate + NAD+ + H2O (R09514, EC 1.14.13.113). Catalysed by FAD-dependent urate hydroxylase: KVU_1677; FAD-dependent urate hydroxylase: KVU_2406, KVU_PB0179.
* 5-Hydroxyisourate <=> 5-Hydroxy-2-oxo-4-ureido-2,5-dihydro-1H-imidazole-5-carboxylate. 5-Hydroxyisourate + H2O <=> 5-Hydroxy-2-oxo-4-ureido-2,5-dihydro-1H-imidazole-5-carboxylate (R06601, EC 3.5.2.17). Catalysed by 5-hydroxyisourate hydrolase: KVU_0495.
* (S)-Allantoin <=> Allantoate. (S)-Allantoin + H2O <=> Allantoate (R02425, EC 3.5.2.5). Catalysed by allantoinase: KVU_0493.
* Maleamate <=> Maleic acid. Maleic acid + Ammonia <=> Maleamate + H2O (R03540, EC 3.5.1.107). Catalysed by maleamate amidohydrolase: KVU_1393.
* L-Threonine <=> 2-Oxobutanoate. L-Threonine <=> 2-Oxobutanoate + Ammonia (R00996, EC 4.3.1.19). Catalysed by threonine dehydratase: ilvA (KVU_2235), tdcB (KVU_2443).
* Ammonia <=> L-Glutamine. ATP + L-Glutamate + Ammonia <=> ADP + Orthophosphate + L-Glutamine (R00253, EC 6.3.1.2). Catalysed by glutamine synthetase: KVU_0291, KVU_0293, glnA (KVU_1796).
* (2R)-3-Sulfolactate <=> 3-Sulfopyruvate. (2R)-3-Sulfolactate + NAD+ <=> 3-Sulfopyruvate + NADH + H+ (R07136, EC 1.1.1.37). Catalysed by malate dehydrogenase: mdh.
* Sedoheptulose 7-phosphate <=> D-glycero-beta-D-manno-Heptose 7-phosphate (R05645, EC 5.3.1.28). Catalysed by D-sedoheptulose 7-phosphate isomerase: gmhA.
* L-Tyrosine <=> 3-(4-Hydroxyphenyl)pyruvate. L-Tyrosine + 2-Oxoglutarate <=> 3-(4-Hydroxyphenyl)pyruvate + L-Glutamate (R00734, EC 2.6.1.1, 2.6.1.9). Catalysed by aspartate aminotransferase: aatA, aatB; aspartate aminotransferase: tyrB; histidinol-phosphate aminotransferase: hisC, KVU_1757.
* 3-(4-Hydroxyphenyl)pyruvate <=> Homogentisate. 3-(4-Hydroxyphenyl)pyruvate + Oxygen <=> Homogentisate + CO2 (R02521, EC 1.13.11.27). Catalysed by 4-hydroxyphenylpyruvate dioxygenase: KVU_2376.
* 3-Oxopropanoate <=> Acetyl-CoA. 3-Oxopropanoate + CoA + NAD+ <=> Acetyl-CoA + CO2 + NADH + H+ (R00705, EC 1.2.1.18, 1.2.1.27). Catalysed by malonate-semialdehyde dehydrogenase (acetylating) / methylmalonate-semialdehyde dehydrogenase: iolA (KVU_0931).
* 3-Oxopropanoate <=> Acetyl-CoA. 3-Oxopropanoate + CoA + NADP+ <=> Acetyl-CoA + CO2 + NADPH + H+ (R00706, EC 1.2.1.18). Catalysed by malonate-semialdehyde dehydrogenase (acetylating) / methylmalonate-semialdehyde dehydrogenase: iolA.
* O-Phospho-L-homoserine <=> L-Threonine. O-Phospho-L-homoserine + H2O <=> L-Threonine + Orthophosphate (R01466, EC 4.2.3.1). Catalysed by threonine synthase: thrC (KVU_0313).
* D-Galacturonate <=> D-Tagaturonate (R01983, EC 5.3.1.12). Catalysed by glucuronate isomerase: uxaC.
* L-Serine <=> Pyruvate. L-Serine <=> Pyruvate + Ammonia (R00220, EC 4.3.1.19). Catalysed by threonine dehydratase: ilvA, tdcB.
* 3-Aminopropanal <=> beta-Alanine. 3-Aminopropanal + NAD+ + H2O <=> beta-Alanine + NADH + H+ (R00904, EC 1.2.1.3). Catalysed by aldehyde dehydrogenase (NAD+): ald, aldA.
* Glycolipid 4 <=> Glycolipid 5. UDP-alpha-D-galactofuranose + Glycolipid 4 <=> UDP + Glycolipid 5 (R12080, EC 2.4.1.288). Catalysed by galactofuranosylgalactofuranosylrhamnosyl-N-acetylglucosaminyl-diphospho-decaprenol beta-1,5/1,6-galactofuranosyltransferase: KVU_2524.
* 1D-myo-Inositol 3-phosphate <=> myo-Inositol. 1D-myo-Inositol 3-phosphate + H2O <=> myo-Inositol + Orthophosphate (R01187, EC 3.1.3.25). Catalysed by myo-inositol-1(or 4)-monophosphatase: suhB (KVU_PB0184).
* Agmatine <=> Putrescine. Agmatine + H2O <=> Putrescine + Urea (R01157, EC 3.5.3.11). Catalysed by agmatinase: speB (KVU_0885).
* gamma-L-Glutamylputrescine <=> gamma-Glutamyl-gamma-aminobutyraldehyde. gamma-L-Glutamylputrescine + H2O + Oxygen <=> gamma-Glutamyl-gamma-aminobutyraldehyde + Ammonia + Hydrogen peroxide (R07415, EC 1.4.3.-). Catalysed by gamma-glutamylputrescine oxidase: KVU_0290.
* 6-Phospho-D-gluconate <=> 2-Dehydro-3-deoxy-6-phospho-D-gluconate. 6-Phospho-D-gluconate <=> 2-Dehydro-3-deoxy-6-phospho-D-gluconate + H2O (R02036, EC 4.2.1.12). Catalysed by phosphogluconate dehydratase: KVU_PB0156.
* Sulfate <=> Adenylyl sulfate. ATP + Sulfate <=> Diphosphate + Adenylyl sulfate (R00529, EC 2.7.7.4). Catalysed by bifunctional enzyme CysN/CysC: KVU_1999; sulfate adenylyltransferase subunit 2: KVU_2000.
* Adenylyl sulfate <=> 3'-Phosphoadenylyl sulfate. ATP + Adenylyl sulfate <=> ADP + 3'-Phosphoadenylyl sulfate (R00509, EC 2.7.1.25). Catalysed by bifunctional enzyme CysN/CysC: KVU_1999.
* Sulfite <=> Hydrogen sulfide. Hydrogen sulfide + 3 NADP+ + 3 H2O <=> Sulfite + 3 NADPH + 3 H+ (R00858, EC 1.8.1.2). Catalysed by sulfite reductase (NADPH) flavoprotein alpha-component: cysJ (KVU_PA0239).
* D-erythro-3-Methylmalate <=> 2-Oxobutanoate. 2-Oxobutanoate + CO2 + NADH + H+ <=> D-erythro-3-Methylmalate + NAD+ (R00994, EC 1.1.1.85). Catalysed by 3-isopropylmalate dehydrogenase: leuB.
* 2-Oxo-2,3-dihydrofuran-5-acetate <=> 3-Oxoadipate. 2-Oxo-2,3-dihydrofuran-5-acetate + H2O <=> 3-Oxoadipate (R02991, EC 3.1.1.24). Catalysed by 3-oxoadipate enol-lactonase: pcaD (KVU_PB0206).
* sn-Glycerol 3-phosphate <=> 1-Acyl-sn-glycerol 3-phosphate. sn-Glycerol 3-phosphate + Acyl-CoA <=> 1-Acyl-sn-glycerol 3-phosphate + CoA (R00851, EC 2.3.1.15). Catalysed by glycerol-3-phosphate O-acyltransferase: KVU_0109.
* 1-Acyl-sn-glycerol 3-phosphate <=> Phosphatidate. Phosphatidate + CoA <=> 1-Acyl-sn-glycerol 3-phosphate + Acyl-CoA (R02241, EC 2.3.1.51). Catalysed by 1-acyl-sn-glycerol-3-phosphate acyltransferase: KVU_0144.
* (S)-1-Pyrroline-5-carboxylate <=> L-Proline. L-Proline + NAD+ <=> (S)-1-Pyrroline-5-carboxylate + NADH + H+ (R01248, EC 1.5.1.2). Catalysed by pyrroline-5-carboxylate reductase: proC.
* 4-Amino-5-hydroxymethyl-2-methylpyrimidine diphosphate + 4-Methyl-5-(2-phosphooxyethyl)thiazole <=> Thiamin monophosphate. 4-Amino-5-hydroxymethyl-2-methylpyrimidine diphosphate + 4-Methyl-5-(2-phosphooxyethyl)thiazole <=> Diphosphate + Thiamin monophosphate (R03223, EC 2.5.1.3). Catalysed by thiamine-phosphate pyrophosphorylase: thiE.
* 1,6-Anhydro-N-acetyl-beta-muramate <=> N-Acetylmuramic acid 6-phosphate. ATP + 1,6-Anhydro-N-acetyl-beta-muramate + H2O <=> ADP + N-Acetylmuramic acid 6-phosphate (R12755, EC 2.7.1.170). Catalysed by anhydro-N-acetylmuramic acid kinase: anmK (KVU_0275).
* Prephenate <=> 3-(4-Hydroxyphenyl)pyruvate. Prephenate + NAD+ <=> 3-(4-Hydroxyphenyl)pyruvate + CO2 + NADH + H+ (R01728, EC 1.3.1.12). Catalysed by cyclohexadieny/prephenate dehydrogenase: tyrC (KVU_0442).
* 4-Aminobutanoate <=> Succinate semialdehyde. 4-Aminobutanoate + Pyruvate <=> Succinate semialdehyde + L-Alanine (R10178, EC 2.6.1.96). Catalysed by 4-aminobutyrate---pyruvate transaminase: KVU_0413.
* L-Arogenate <=> L-Tyrosine. L-Arogenate + NAD+ <=> L-Tyrosine + CO2 + NADH + H+ (R00732, EC 1.3.1.43). Catalysed by cyclohexadieny/prephenate dehydrogenase: tyrC.
* Phosphatidate <=> CDP-diacylglycerol. CTP + Phosphatidate <=> Diphosphate + CDP-diacylglycerol (R01799, EC 2.7.7.41). Catalysed by phosphatidate cytidylyltransferase: cdsA (KVU_1047).
* L-Arogenate <=> L-Phenylalanine. L-Arogenate <=> L-Phenylalanine + H2O + CO2 (R00691, EC 4.2.1.51). Catalysed by prephenate dehydratase: KVU_0426.
* UDP-glucose <=> UDP-6-sulfoquinovose. UDP-glucose + Sulfite <=> UDP-6-sulfoquinovose + H2O (R05775, EC 3.13.1.1). Catalysed by UDP-sulfoquinovose synthase: wcaG (KVU_0257).
* L-Ornithine <=> Putrescine. L-Ornithine <=> Putrescine + CO2 (R00670, EC 4.1.1.17). Catalysed by ornithine decarboxylase: KVU_1200.
* N-Acylsphingosine <=> Glucosylceramide. UDP-glucose + N-Acylsphingosine <=> UDP + Glucosylceramide (R01497, EC 2.4.1.80). Catalysed by ceramide glucosyltransferase: KVU_1102.
* D-Glucose 1-phosphate <=> D-Glucose 6-phosphate (R08639, EC 5.4.2.2). Catalysed by phosphoglucomutase: pgm.
* UDP-alpha-D-galactose <=> UDP-alpha-D-galactofuranose (R00505, EC 5.4.99.9). Catalysed by UDP-galactopyranose mutase: glf (KVU_1540).
* Ubiquinone + NADH + H+ => Ubiquinol + NAD+. Ubiquinone + NADH + H+ + 4 H+ <=> Ubiquinol + NAD+ + 4 H+ (R11945, EC 7.1.1.2). Catalysed by NADH-quinone oxidoreductase subunit A: nuoA (KVU_1826); NADH-quinone oxidoreductase subunit B: nuoB (KVU_1825); NADH-quinone oxidoreductase subunit C: nuoC (KVU_1824); NADH-quinone oxidoreductase subunit D: nuoD (KVU_1823); NADH-quinone oxidoreductase subunit E: nuoE (KVU_1821); NADH-quinone oxidoreductase subunit F: KVU_1819; NADH-quinone oxidoreductase subunit G: nuoG (KVU_1817); NADH-quinone oxidoreductase subunit H: nuoH (KVU_1816); NADH-quinone oxidoreductase subunit I: KVU_1815; NADH-quinone oxidoreductase subunit J: nuoJ (KVU_1814); NADH-quinone oxidoreductase subunit K: nuoK (KVU_1813); NADH-quinone oxidoreductase subunit L: nuoL (KVU_1812); NADH-quinone oxidoreductase subunit M: nuoM (KVU_1811); NADH-quinone oxidoreductase subunit N: nuoN (KVU_1810).
* 2-Oxoadipate <=> Glutaryl-CoA. 2-Oxoadipate + CoA + NAD+ <=> Glutaryl-CoA + CO2 + NADH + H+ (R01933, EC 1.2.1.-). Catalysed by dihydrolipoyl dehydrogenase: KVU_1453, lpdA; 2-oxoglutarate dehydrogenase E2 component (dihydrolipoamide succinyltransferase): sucB.
* 3-Dehydroshikimate <=> 3,4-Dihydroxybenzoate. 3-Dehydroshikimate <=> 3,4-Dihydroxybenzoate + H2O (R01627, EC 4.2.1.118). Catalysed by 3-dehydroshikimate dehydratase: KVU_2376.
* Malonyl-[acyl-carrier protein] + Hexadecanoyl-[acp] <=> 3-Oxostearoyl-[acp]. Hexadecanoyl-[acp] + Malonyl-[acyl-carrier protein] <=> 3-Oxostearoyl-[acp] + Acyl-carrier protein + CO2 (R07762, EC 2.3.1.179, 2.3.1.41). Catalysed by 3-oxoacyl-[acyl-carrier-protein] synthase I: fabB; 3-oxoacyl-[acyl-carrier-protein] synthase II: fabF.
* 3-Oxostearoyl-[acp] <=> (3R)-3-Hydroxyoctadecanoyl-[acyl-carrier protein]. 3-Oxostearoyl-[acp] + NADPH + H+ <=> (3R)-3-Hydroxyoctadecanoyl-[acyl-carrier protein] + NADP+ (R07763, EC 1.1.1.100). Catalysed by 3-oxoacyl-[acyl-carrier protein] reductase: fabG, KVU_1310, KVU_2131.
* (3R)-3-Hydroxyoctadecanoyl-[acyl-carrier protein] <=> (2E)-Octadecenoyl-[acp]. (3R)-3-Hydroxyoctadecanoyl-[acyl-carrier protein] <=> (2E)-Octadecenoyl-[acp] + H2O (R07764, EC 2.3.1.-, 4.2.1.-). Catalysed by 3-hydroxyacyl-[acyl-carrier-protein] dehydratase: fabZ.
* (2E)-Octadecenoyl-[acp] <=> Octadecanoyl-[acyl-carrier protein]. (2E)-Octadecenoyl-[acp] + NADH + H+ <=> Octadecanoyl-[acyl-carrier protein] + NAD+ (R07765, EC 1.3.1.9). Catalysed by enoyl-[acyl-carrier protein] reductase I: fabI-2, fabI-3.
* Octanoic acid <=> [Lipoyl-carrier protein E2]-N6-octanoyl-L-lysine. ATP + Octanoic acid + Lipoyl-carrier protein E2 <=> [Lipoyl-carrier protein E2]-N6-octanoyl-L-lysine + AMP + Diphosphate (R12429, EC 6.3.1.20). Catalysed by lipoate---protein ligase: lplA (KVU_1794).
* Retinol <=> Retinal. Retinol + NAD+ <=> Retinal + NADH + H+ (R02124, EC 1.1.1.1). Catalysed by S-(hydroxymethyl)glutathione dehydrogenase / alcohol dehydrogenase: adhC (KVU_2476).
* CoA <=> Acyl-carrier protein. CoA + Apo-[acyl-carrier protein] <=> Adenosine 3',5'-bisphosphate + Acyl-carrier protein (R01625, EC 2.7.8.7). Catalysed by holo-[acyl-carrier protein] synthase: acpS (KVU_0160).
* Pantetheine 4'-phosphate <=> Dephospho-CoA. Dephospho-CoA + H2O <=> Pantetheine 4'-phosphate + AMP (R03036, EC 3.6.1.9). Catalysed by nucleoside triphosphate diphosphatase: mazG (KVU_0883).
* Fumarate <=> L-Aspartate. L-Aspartate <=> Fumarate + Ammonia (R00490, EC 4.3.1.1). Catalysed by aspartate ammonia-lyase: aspA (KVU_1741).
* L-Glutamate <=> L-Glutamine. L-Glutamine + H2O <=> L-Glutamate + Ammonia (R00256, EC 3.5.1.2, 6.3.5.5). Catalysed by carbamoyl-phosphate synthase small subunit: carA; phosphoribosylformylglycinamidine synthase subunit PurQ / glutaminase: purQ.
* L-Glutamate <=> D-Glutamate (R00260, EC 5.1.1.3). Catalysed by glutamate racemase: KVU_1664.
* 2-Oxoglutarate <=> L-Glutamate. 2 L-Glutamate + NADP+ <=> L-Glutamine + 2-Oxoglutarate + NADPH + H+ (R00114, EC 1.4.1.13). Catalysed by glutamate synthase (NADPH) large chain: gltB; glutamate synthase (NADPH) small chain: gltD.
* L-Glutamate <=> (S)-1-Pyrroline-5-carboxylate. (S)-1-Pyrroline-5-carboxylate + NAD+ + 2 H2O <=> L-Glutamate + NADH + H+ (R00707, EC 1.2.1.88). Catalysed by RHH-type transcriptional regulator, proline utilization regulon repressor / proline dehydrogenase / delta 1-pyrroline-5-carboxylate dehydrogenase: putA.
* (4R)-4-Hydroxy-2-oxoglutarate <=> L-erythro-4-Hydroxyglutamate. L-erythro-4-Hydroxyglutamate + 2-Oxoglutarate <=> (4R)-4-Hydroxy-2-oxoglutarate + L-Glutamate (R05052, EC 2.6.1.1). Catalysed by aspartate aminotransferase: aatA, aatB; aspartate aminotransferase: tyrB.
* L-erythro-4-Hydroxyglutamate <=> L-1-Pyrroline-3-hydroxy-5-carboxylate. L-1-Pyrroline-3-hydroxy-5-carboxylate + NAD+ + 2 H2O <=> L-erythro-4-Hydroxyglutamate + NADH + H+ (R04444, EC 1.2.1.88). Catalysed by RHH-type transcriptional regulator, proline utilization regulon repressor / proline dehydrogenase / delta 1-pyrroline-5-carboxylate dehydrogenase: putA.
* L-erythro-4-Hydroxyglutamate <=> L-1-Pyrroline-3-hydroxy-5-carboxylate. L-1-Pyrroline-3-hydroxy-5-carboxylate + NADP+ + 2 H2O <=> L-erythro-4-Hydroxyglutamate + NADPH + H+ (R04445, EC 1.2.1.88). Catalysed by RHH-type transcriptional regulator, proline utilization regulon repressor / proline dehydrogenase / delta 1-pyrroline-5-carboxylate dehydrogenase: putA.
* L-erythro-4-Hydroxyglutamate <=> L-4-Hydroxyglutamate semialdehyde. L-erythro-4-Hydroxyglutamate + NADH + H+ <=> L-4-Hydroxyglutamate semialdehyde + NAD+ + H2O (R05051, EC 1.2.1.88). Catalysed by RHH-type transcriptional regulator, proline utilization regulon repressor / proline dehydrogenase / delta 1-pyrroline-5-carboxylate dehydrogenase: putA.
* (4R)-4-Hydroxy-2-oxoglutarate <=> L-erythro-4-Hydroxyglutamate. D-Aspartate + (4R)-4-Hydroxy-2-oxoglutarate <=> Oxaloacetate + L-erythro-4-Hydroxyglutamate (R05053, EC 2.6.1.21). Catalysed by D-alanine transaminase: KVU_2546.
* L-Serine + Glyoxylate <=> Glycine + Hydroxypyruvate. L-Serine + Pyruvate <=> Hydroxypyruvate + L-Alanine (R00585, EC 2.6.1.51). Catalysed by alanine-glyoxylate transaminase / serine-glyoxylate transaminase / serine-pyruvate transaminase: KVU_1756.
* D-Threonine <=> Glycine. D-Threonine <=> Glycine + Acetaldehyde (R08195, EC 4.1.2.42). Catalysed by D-threonine aldolase: KVU_0190.
* L-Aspartate <=> D-Aspartate (R00491, EC 5.1.1.13). Catalysed by aspartate racemase: KVU_1335.
* Pyruvate <=> (S)-Lactate. (S)-Lactate + 2 Ferricytochrome c <=> Pyruvate + 2 Ferrocytochrome c + 2 H+ (R00196, EC 1.1.2.3). Catalysed by L-lactate dehydrogenase (cytochrome): lctB (KVU_0273).
* Acetate <=> Acetyl adenylate. ATP + Acetate <=> Diphosphate + Acetyl adenylate (R00316, EC 6.2.1.1). Catalysed by acetyl-CoA synthetase: KVU_1477.
* Acetyl adenylate <=> Acetyl-CoA. Acetyl adenylate + CoA <=> AMP + Acetyl-CoA (R00236, EC 6.2.1.1). Catalysed by acetyl-CoA synthetase: KVU_1477.
* Acetaldehyde <=> Acetate. Acetaldehyde + NAD+ + H2O <=> Acetate + NADH + H+ (R00710, EC 1.2.1.3). Catalysed by aldehyde dehydrogenase (NAD+): ald, aldA.
* alpha-D-Ribose 1,2-cyclic phosphate 5-phosphate <=> D-Ribose 1,5-bisphosphate. alpha-D-Ribose 1,2-cyclic phosphate 5-phosphate + H2O <=> D-Ribose 1,5-bisphosphate (R10205, EC 3.1.4.55). Catalysed by phosphoribosyl 1,2-cyclic phosphate phosphodiesterase: KVU_1974.
* Pyruvate <=> Acetyl-CoA. Pyruvate + CoA + NAD+ <=> Acetyl-CoA + CO2 + NADH + H+ (R00209, EC 1.2.1.104). Catalysed by pyruvate dehydrogenase E1 component subunit alpha: KVU_0669; pyruvate dehydrogenase E1 component subunit beta: KVU_0668; dihydrolipoyl dehydrogenase: KVU_1453, lpdA; pyruvate dehydrogenase E2 component (dihydrolipoyllysine-residue acetyltransferase): pdhB (KVU_0667).
* Pyruvate <=> (R)-Lactate. (R)-Lactate + NAD+ <=> Pyruvate + NADH + H+ (R00704, EC 1.1.1.28). Catalysed by D-lactate dehydrogenase (quinone): dld (KVU_0281).
* Pyruvate <=> L-Cysteine. L-Cysteine + H2O <=> Hydrogen sulfide + Pyruvate + Ammonia (R00782, EC 4.4.1.13). Catalysed by cysteine-S-conjugate beta-lyase: patB, KVU_1260.
* L-Cystine <=> Thiocysteine. L-Cystine + H2O <=> Pyruvate + Ammonia + Thiocysteine (R02408, EC 4.4.1.13). Catalysed by cysteine-S-conjugate beta-lyase: patB, KVU_1260.
* L-Cysteate <=> 3-Sulfopyruvate. L-Cysteate + 2-Oxoglutarate <=> 3-Sulfopyruvate + L-Glutamate (R02433, EC 2.6.1.1). Catalysed by aspartate aminotransferase: aatA, aatB; aspartate aminotransferase: tyrB.
* Pyruvate <=> D-Alanine. D-Alanine + 2-Oxoglutarate <=> Pyruvate + D-Glutamate (R01148, EC 2.6.1.21). Catalysed by D-alanine transaminase: KVU_2546.
* Pyruvate <=> D-Alanine. D-Amino acid + Pyruvate <=> 2-Oxo acid + D-Alanine (R01344, EC 2.6.1.21). Catalysed by D-alanine transaminase: KVU_2546.
* Pyruvate <=> Mercaptopyruvate. Mercaptopyruvate + Thioredoxin <=> Hydrogen sulfide + Pyruvate + Thioredoxin disulfide (R03105, EC 2.8.1.2). Catalysed by thiosulfate/3-mercaptopyruvate sulfurtransferase: KVU_1838, KVU_2030, sseA1 (KVU_2413), sseA (KVU_PB0061).
* 3-Sulfinylpyruvate <=> 3-Sulfino-L-alanine. 3-Sulfino-L-alanine + 2-Oxoglutarate <=> 3-Sulfinylpyruvate + L-Glutamate (R02619, EC 2.6.1.1). Catalysed by aspartate aminotransferase: aatA, aatB; aspartate aminotransferase: tyrB.
* L-Cysteine + [Enzyme]-cysteine <=> [Enzyme]-S-sulfanylcysteine. [Enzyme]-cysteine + L-Cysteine <=> [Enzyme]-S-sulfanylcysteine + L-Alanine (R07460, EC 2.8.1.7). Catalysed by cysteine desulfurase: nifS (KVU_0951).
* Taurine <=> Sulfoacetaldehyde. Taurine + Pyruvate <=> Sulfoacetaldehyde + L-Alanine (R05652, EC 2.6.1.77). Catalysed by taurine-pyruvate aminotransferase: yhxA (KVU_0494), tpa (KVU_0941).
* Pyruvate <=> (R)-Lactate. (R)-Lactate + Quinone <=> Pyruvate + Hydroquinone (R11591, EC 1.1.5.12). Catalysed by D-lactate dehydrogenase (quinone): dld.
* Mercaptopyruvate <=> L-Cysteine. L-Cysteine + 2-Oxoglutarate <=> Mercaptopyruvate + Glutamate (R00896, EC 2.6.1.1). Catalysed by aspartate aminotransferase: aatA, aatB; aspartate aminotransferase: tyrB.
* Phosphoenolpyruvate <=> Pyruvate. Nucleoside triphosphate + Pyruvate <=> NDP + Phosphoenolpyruvate (R02320, EC 2.7.1.40). Catalysed by pyruvate kinase: pykA.
* 2-Oxoglutarate <=> Succinyl-CoA. 2-Oxoglutarate + CoA + NAD+ <=> Succinyl-CoA + CO2 + NADH + H+ (R08549, EC 1.2.1.105). Catalysed by 2-oxoglutarate dehydrogenase E1 component: sucA; dihydrolipoyl dehydrogenase: KVU_1453, lpdA; 2-oxoglutarate dehydrogenase E2 component (dihydrolipoamide succinyltransferase): sucB.
* D-Glutamate <=> D-Glutamine. D-Glutamine + H2O <=> D-Glutamate + Ammonia (R01579, EC 3.5.1.2). Catalysed by phosphoribosylformylglycinamidine synthase subunit PurQ / glutaminase: purQ.
* Long-chain acyl-[acyl-carrier protein] <=> 5'-Methylthioadenosine. Acyl-[acyl-carrier protein] + S-Adenosyl-L-methionine <=> Acyl-carrier protein + 5'-Methylthioadenosine + N-Acyl-L-homoserine lactone (R08940, EC 2.3.1.184). Catalysed by acyl homoserine lactone synthase: KVU_2075.
* 5'-Methylthioadenosine <=> 5'-S-Methyl-5'-thioinosine. 5'-Methylthioadenosine + H2O <=> 5'-S-Methyl-5'-thioinosine + Ammonia (R09660, EC 3.5.4.31). Catalysed by 5-methylthioadenosine/S-adenosylhomocysteine deaminase: ssnA (KVU_0570).
* Succinate semialdehyde <=> 2,4-Dihydroxyhept-2-enedioate. Succinate semialdehyde + Pyruvate <=> 2,4-Dihydroxyhept-2-enedioate (R01647, EC 4.1.2.52). Catalysed by 4-hydroxy-2-oxoheptanedioate aldolase: hpaI (KVU_0807).
* 4-Hydroxybutanoic acid <=> Succinate semialdehyde. 4-Hydroxybutanoic acid + NAD+ <=> Succinate semialdehyde + NADH + H+ (R01644, EC 1.1.1.61). Catalysed by 4-hydroxybutyrate dehydrogenase: gbd (KVU_0808).
* 2-Hydroxy-6-oxoocta-2,4,7-trienoate <=> 3-Vinylcatechol. 3-Vinylcatechol + Oxygen <=> 2-Hydroxy-6-oxoocta-2,4,7-trienoate (R05404, EC 1.13.11.2). Catalysed by catechol 2,3-dioxygenase: KVU_0411, KVU_1889.
* (S)-Methylmalonate semialdehyde <=> Propanoyl-CoA. (S)-Methylmalonate semialdehyde + CoA + NAD+ <=> Propanoyl-CoA + CO2 + NADH + H+ (R00935, EC 1.2.1.27). Catalysed by malonate-semialdehyde dehydrogenase (acetylating) / methylmalonate-semialdehyde dehydrogenase: iolA.

The pathway described above: Metabolic pathways - Ketogulonicigenium vulgare WSH-001
KEGG pathway kvl01100
